One subsystem of ecModel of iML1515 (HanhanXioyoge/ECOMAP), a genome-scale metabolic model of Escherichia coli str. K-12 substr. MG1655: 488 reactions and 215 genes (part 1 of 4).
The model file names no subsystems; reactions are grouped by the subsystem or pathway that their identifiers have in BiGG, VMH, KEGG or MetaCyc, so a group may be only a fragment of its pathway.

reaction | equation | compartment | EC | gene rule | PMID
DsbA protein reoxidation reaction (aerobic) | Periplasmic protein disulfide isomerase I (reduced) [periplasm] + Ubiquinone-8 [cytosol] -> Ubiquinol-8 [cytosol] + Periplasmic protein disulfide isomerase I (oxidized) [periplasm] | several | - | dsbB and dsbA | -
Superoxide dismutase (No1) | 2 H+ [periplasm] + 2 Superoxide anion [periplasm] + 2.7778e-09 prot_P0AGD1 [cytosol] -> O2 [periplasm] + Hydrogen peroxide [periplasm] | several | - | sodC | -
Phytase (periplasm) (No1) | 6 H2O [periplasm] + Myo-Inositol hexakisphosphate [periplasm] + 4.0078e-08 prot_P07102 [cytosol] -> Myo-Inositol [periplasm] + 6 Phosphate [periplasm] | several | - | appA | -
Phosphonate hydrogenase (periplasm) (No1) | Phosphonate [periplasm] + H2O [periplasm] + 7.3486e-07 prot_P00634 [cytosol] -> Phosphate [periplasm] + Hydrogen [periplasm] | several | - | phoA | -
Nucleoside-triphosphatase (GTP) (periplasm) (No1) | H2O [periplasm] + GTP [periplasm] + 2.4582e-06 prot_P07102 [cytosol] -> H+ [periplasm] + GDP C10H12N5O11P2 [periplasm] + Phosphate [periplasm] | several | - | appA | -
NAD(P) transhydrogenase (periplasm) (No1) | 2 H+ [periplasm] + NADP [cytosol] + NADH [cytosol] + 3.4e-06 prot_P07001 [cytosol] + 3.4e-06 prot_P0AB67 [cytosol] -> 2 H+ [cytosol] + NAD+ [cytosol] + NADPH [cytosol] | several | - | pntB and pntA | -
Sucrose transport via PEP:Pyr  (periplasm) (No1) | Phosphoenolpyruvate [cytosol] + Sucrose C12H22O11 [periplasm] + 1.2995e-06 prot_P08839 [cytosol] + 1.2995e-06 prot_P0AA04 [cytosol] + 1.2995e-06 prot_P69783 [cytosol] + 1.2995e-06 prot_P77272 [cytosol] -> Pyruvate [cytosol] + Sucrose 6-phosphate [cytosol] | several | - | ptsI and crr and ptsH and murP | -
Sulfate transport via ABC system (periplasm) (arm) | ATP [cytosol] + H2O [cytosol] + Sulfate [periplasm] -> pmet_SULabcpp [cytosol] | several | - | (modC and modB and modA) or (cysA and cysW and cysU and cysP) or (cysU and cysA and cysW and sbp) | -
Thiosulfate transport via ABC system (periplasm) (arm) | ATP [cytosol] + H2O [cytosol] + Thiosulfate [periplasm] -> pmet_TSULabcpp [cytosol] | several | - | (cysU and cysW and cysA and sbp) or (cysU and cysA and cysP and cysW) | -
Trehalose transport via PEP:Pyr PTS (periplasm) (No1) | Phosphoenolpyruvate [cytosol] + Trehalose [periplasm] + 1.2995e-06 prot_P08839 [cytosol] + 1.2995e-06 prot_P0AA04 [cytosol] + 1.2995e-06 prot_P69783 [cytosol] + 1.2995e-06 prot_P36672 [cytosol] -> Alpha,alpha'-Trehalose 6-phosphate [cytosol] + Pyruvate [cytosol] | several | - | ptsI and crr and treB and ptsH | -
N-Acetyl-D-glucosamine transport via PEP:Pyr PTS  (periplasm) (arm) | Phosphoenolpyruvate [cytosol] + N-Acetyl-D-glucosamine [periplasm] -> pmet_ACGAptspp [cytosol] | several | - | (ptsH and ptsI and crr and ptsG) or (ptsI and ptsH and nagE) | -
L-arginine transport via ABC system (periplasm) (arm) | ATP [cytosol] + H2O [cytosol] + L-Arginine [periplasm] -> pmet_ARGabcpp [cytosol] | several | - | (argT and hisQ and hisP and hisM) or (artQ and artJ and artP and artI and artM) | -
5'-nucleotidase (dGMP) (No1) | pmet_NTD8pp [periplasm] + 2.7503e-06 prot_P0AE22 [cytosol] -> Deoxyguanosine [periplasm] + Phosphate [periplasm] | several | - | aphA | -
5'-nucleotidase (dGMP) (No2) | pmet_NTD8pp [periplasm] + 1.8618e-07 prot_P07024 [cytosol] -> Deoxyguanosine [periplasm] + Phosphate [periplasm] | several | - | ushA | -
Alpha,alpha-trehalase (periplasm) (No1) | H2O [periplasm] + Trehalose [periplasm] + 1.3959e-06 prot_P13482 [cytosol] -> 2 D-Glucose [periplasm] | several | - | treA | -
Glucose dehydrogenase (ubiquinone-8 as acceptor) (periplasm) (arm) | H2O [periplasm] + Ubiquinone-8 [cytosol] + D-Glucose [periplasm] -> pmet_GLCDpp [periplasm] | several | - | gcd or yliI | -
Glucose dehydrogenase (ubiquinone-8 as acceptor) (periplasm) (No1) | pmet_GLCDpp [periplasm] + 7.1963e-08 prot_P15877 [cytosol] -> H+ [periplasm] + D-Gluconate [periplasm] + Ubiquinol-8 [cytosol] | several | - | gcd | -
Glucose dehydrogenase (ubiquinone-8 as acceptor) (periplasm) (No2) | pmet_GLCDpp [periplasm] + 7.1963e-08 prot_P75804 [cytosol] -> H+ [periplasm] + D-Gluconate [periplasm] + Ubiquinol-8 [cytosol] | several | - | yliI | -
D-glucose transport via PEP:Pyr PTS (periplasm) (arm) | Phosphoenolpyruvate [cytosol] + D-Glucose [periplasm] -> pmet_GLCptspp [cytosol] | several | - | (ptsH and ptsG and ptsI and crr) or (crr and malX and ptsH and ptsI) or (manX and ptsH and manZ and manY and ptsI) | -
Cytochrome oxidase bd (ubiquinol-8: 2 protons) (periplasm) (No1) | pmet_CYTBDpp [cytosol] + 8.146e-07 prot_P26458 [cytosol] + 8.146e-07 prot_P26459 [cytosol] -> 2 H+ [periplasm] + H2O [cytosol] + Ubiquinone-8 [cytosol] | several | - | appC and appB | -
Cytochrome oxidase bd (ubiquinol-8: 2 protons) (periplasm) (No2) | pmet_CYTBDpp [cytosol] + 6.6441e-06 prot_P0ABJ9 [cytosol] + 6.6441e-06 prot_P0ABK2 [cytosol] + 6.6441e-06 prot_P56100 [cytosol] -> 2 H+ [periplasm] + H2O [cytosol] + Ubiquinone-8 [cytosol] | several | - | cydA and cydB and cydX | -
ATP synthase (four protons for one ATP) (periplasm) (arm) | 4 H+ [periplasm] + ADP [cytosol] + Phosphate [cytosol] -> pmet_ATPS4rpp [periplasm] | several | - | (atpA and atpG and atpC and atpH and atpD and atpI and atpE and atpB and atpF) or (atpD and atpH and atpC and atpG and atpA and atpE and atpB and atpF) | -
Hydrogenase (menaquinone8: 2 protons) (periplasm) (No1) | pmet_HYD2pp [cytosol] + 7.8616e-06 prot_P0AAM1 [cytosol] + 7.8616e-06 prot_P0ACD8 [cytosol] + 7.8616e-06 prot_P69739 [cytosol] -> 2 H+ [periplasm] + Menaquinol 8 [cytosol] | several | - | hyaC and hyaB and hyaA | -
Nitrate reductase (Menaquinol-8) (periplasm) (No1) | Menaquinol 8 [cytosol] + Nitrate [periplasm] + 1.5949e-06 prot_P0ABL3 [cytosol] + 1.5949e-06 prot_P0ABL5 [cytosol] + 1.5949e-06 prot_P33937 [cytosol] -> H2O [periplasm] + Nitrite [periplasm] + Menaquinone 8 [cytosol] | several | - | napB and napA and napC | -
DsbA protein reoxidation reaction (anaerobic) | Periplasmic protein disulfide isomerase I (reduced) [periplasm] + Menaquinone 8 [cytosol] -> Periplasmic protein disulfide isomerase I (oxidized) [periplasm] + Menaquinol 8 [cytosol] | several | - | dsbB and dsbA | -
Trimethylamine N-oxide reductase (menaquinol 8) (periplasm) (arm) | H+ [periplasm] + Trimethylamine N-oxide [periplasm] + Menaquinol 8 [cytosol] -> pmet_TMAOR1pp [periplasm] | several | - | (torA and torC) or (torZ and torY) | -
Trimethylamine N-oxide reductase (menaquinol 8) (periplasm) (No1) | pmet_TMAOR1pp [periplasm] + 1.0767e-06 prot_P33225 [cytosol] + 1.0767e-06 prot_P33226 [cytosol] -> H2O [periplasm] + Trimethylamine [periplasm] + Menaquinone 8 [cytosol] | several | - | torA and torC | -
Formate Dehydrogenase (menaquinone-8) (periplasm) (arm) | 2 H+ [cytosol] + Formate [periplasm] + Menaquinone 8 [cytosol] -> pmet_FDH5pp [cytosol] | several | - | (fdnI and fdnG and fdnH) or (fdoG and fdoH and fdoI) | -
Formate Dehydrogenase (menaquinone-8) (periplasm) (No1) | 2.3148e-05 prot_P0AAJ3 [cytosol] + 2.3148e-05 prot_P0AEK7 [cytosol] + 2.3148e-05 prot_P24183 [cytosol] + pmet_FDH5pp [cytosol] -> H+ [periplasm] + CO2 CO2 [periplasm] + Menaquinol 8 [cytosol] | several | - | fdnI and fdnG and fdnH | -
Dimethyl sulfoxide reductase (Menaquinol 8) (periplasm) (No1) | Dimethyl sulfoxide [periplasm] + Menaquinol 8 [cytosol] + 1.0767e-06 prot_P46923 [cytosol] + 1.0767e-06 prot_P52005 [cytosol] -> H2O [periplasm] + Dimethyl sulfide [periplasm] + Menaquinone 8 [cytosol] | several | - | torZ and torY | -
Cytochrome oxidase bd (menaquinol-8: 2 protons) (periplasm) (No1) | 2 H+ [cytosol] + 0.5 O2 [cytosol] + Menaquinol 8 [cytosol] + 8.146e-07 prot_P26458 [cytosol] + 8.146e-07 prot_P26459 [cytosol] -> 2 H+ [periplasm] + H2O [cytosol] + Menaquinone 8 [cytosol] | several | - | appC and appB | -
Formate Dehydrogenase (menaquinone-8) (periplasm) (No2) | 2.5322e-07 prot_P0AAJ5 [cytosol] + 2.5322e-07 prot_P0AEL0 [cytosol] + 2.5322e-07 prot_P32176 [cytosol] + pmet_FDH5pp [cytosol] -> H+ [periplasm] + CO2 CO2 [periplasm] + Menaquinol 8 [cytosol] | several | - | fdoG and fdoH and fdoI | -
Trimethylamine N-oxide reductase (menaquinol 8) (periplasm) (No2) | pmet_TMAOR1pp [periplasm] + 1.0767e-06 prot_P46923 [cytosol] + 1.0767e-06 prot_P52005 [cytosol] -> H2O [periplasm] + Trimethylamine [periplasm] + Menaquinone 8 [cytosol] | several | - | torZ and torY | -
Hydrogenase (menaquinone8: 2 protons) (periplasm) (No2) | pmet_HYD2pp [cytosol] + 7.8616e-06 prot_P0AAJ8 [cytosol] + 7.8616e-06 prot_P0ACE0 [cytosol] + 7.8616e-06 prot_P37180 [cytosol] + 7.8616e-06 prot_P69741 [cytosol] -> 2 H+ [periplasm] + Menaquinol 8 [cytosol] | several | - | hybA and hybC and hybO and hybB | -
D-fructose transport via PEP:Pyr PTS (periplasm) (No1) | Phosphoenolpyruvate [cytosol] + D-Fructose [periplasm] + 1.2995e-06 prot_P08839 [cytosol] + 1.2995e-06 prot_P0AA04 [cytosol] + 1.2995e-06 prot_P20966 [cytosol] + 1.2995e-06 prot_P69811 [cytosol] -> D-Fructose 1-phosphate [cytosol] + Pyruvate [cytosol] | several | - | fruB and ptsH and fruA and ptsI | -
Lipid A transport via ABC system (periplasm) (No1) | KDO(2)-lipid (A) [cytosol] + ATP [cytosol] + H2O [cytosol] + 9.7466e-07 prot_P60752 [cytosol] -> H+ [cytosol] + ADP [cytosol] + Phosphate [cytosol] + KDO(2)-lipid (A) [periplasm] | several | - | msbA | -
Phosphoethanolamine transferase (c-C16:1) (No1) | KDO(2)-lipid (A) [periplasm] + Phosphatidylethanolamine [periplasm] + 0.00020886 prot_P37661 [cytosol] -> 1,2-Diacyl-sn-glycerol (dihexadec-9-enoyl, n-C16:1) [periplasm] + Phosphoethanolamine KDO(2)-lipid (A) [periplasm] | several | - | eptB | -
Phosphoethanolamine transferase (c-C16:1) (No1) | KDO(2)-lipid (A) [periplasm] + Phosphatidylethanolamine (dioctadec-11-enoyl, n-C18:1) [periplasm] + 0.00020886 prot_P37661 [cytosol] -> 1,2-Diacyl-sn-glycerol (dioctadec-11-enoyl, n-C18:1) [periplasm] + Phosphoethanolamine KDO(2)-lipid (A) [periplasm] | several | - | eptB | -
Lipid (cold) A transport via ABC system (periplasm) (No1) | ATP [cytosol] + H2O [cytosol] + Cold adapted KDO(2)-lipid (A) [cytosol] + 9.7466e-07 prot_P60752 [cytosol] -> H+ [cytosol] + ADP [cytosol] + Cold adapted KDO(2)-lipid (A) [periplasm] + Phosphate [cytosol] | several | - | msbA | -
Butanesulfonate transport via ABC system (periplasm) (arm) | ATP [cytosol] + Butanesulfonate [periplasm] + H2O [cytosol] -> pmet_BUTSO3abcpp [cytosol] | several | - | (ssuB and ssuC and ssuA) or (tauA and tauB and tauC) | -
Cyanide sulfurtransferase (periplasmic) (No1) | Hydrogen cyanide [periplasm] + Thiosulfate [periplasm] + 1.0684e-06 prot_P23857 [cytosol] -> Thiocyanate [periplasm] + H+ [periplasm] + Sulfite [periplasm] | several | - | pspE | -
Core oligosaccharide lipid A:hexadecanoate transferase (n-C16:0) (extracellular membrane) (No1) | H+ [extracellular space] + Core oligosaccharide lipid A [extracellular space] + Hexadecanoate (n-C16:0) [extracellular space] + 1.4077e-05 prot_P37001 [cytosol] -> Hepta-acylated core oligosaccharide lipid A (E. coli) [extracellular space] + H2O [extracellular space] | several | - | pagP | -
Lipid A:hexadecanoate transferase (n-C16:0) (extracellular membrane) (No1) | H+ [extracellular space] + KDO(2)-lipid (A) [extracellular space] + Hexadecanoate (n-C16:0) [extracellular space] + 1.4077e-05 prot_P37001 [cytosol] -> Hepta-acylated KDO(2)-lipid (A) [extracellular space] + H2O [extracellular space] | several | - | pagP | -
Enterobacterial common antigen polymerase (periplasm) (No1) | 2 Undecaprenyl-diphospho N-acetylglucosamine-N-acetylmannosaminuronate-N-acetamido-4,6-dideoxy-D-galactose [periplasm] + 3.9683e-06 prot_P0AG00 [cytosol] + 3.9683e-06 prot_P27835 [cytosol] -> Undecaprenyl diphosphate [periplasm] + H+ [periplasm] + (enterobacterial common antigen)x2 undecaprenyl-diphosphate [periplasm] | several | - | wzzE and wzyE | -
Enterobacterial common antigen polymerase (periplasm) (No1) | Undecaprenyl-diphospho N-acetylglucosamine-N-acetylmannosaminuronate-N-acetamido-4,6-dideoxy-D-galactose [periplasm] + (enterobacterial common antigen)x2 undecaprenyl-diphosphate [periplasm] + 3.9683e-06 prot_P0AG00 [cytosol] + 3.9683e-06 prot_P27835 [cytosol] -> Undecaprenyl diphosphate [periplasm] + H+ [periplasm] + (enterobacterial common antigen)x3 undecaprenyl-diphosphate [periplasm] | several | - | wzzE and wzyE | -
Enterobacterial common antigen polymerase (periplasm) (No1) | (enterobacterial common antigen)x3 undecaprenyl-diphosphate [periplasm] + Undecaprenyl-diphospho N-acetylglucosamine-N-acetylmannosaminuronate-N-acetamido-4,6-dideoxy-D-galactose [periplasm] + 3.9683e-06 prot_P0AG00 [cytosol] + 3.9683e-06 prot_P27835 [cytosol] -> (enterobacterial common antigen)x4 undecaprenyl-diphosphate [periplasm] + Undecaprenyl diphosphate [periplasm] + H+ [periplasm] | several | - | wzzE and wzyE | -
Enterobacterial common antigen (x4) O-antigen ligase (periplasm) (No1) | (enterobacterial common antigen)x4 undecaprenyl-diphosphate [periplasm] + Core oligosaccharide lipid A [periplasm] + 3.9683e-06 prot_P27243 [cytosol] -> Undecaprenyl diphosphate [periplasm] + H+ [periplasm] + (enterobacterial common antigen)x4 core oligosaccharide lipid A [periplasm] | several | - | waaL | -
Lipid A core kinase (periplasm) (No1) | Undecaprenyl diphosphate [periplasm] + Core oligosaccharide lipid A [periplasm] + 1.3291e-06 prot_P76445 [cytosol] -> Core oligosaccharide lipid A diphosphate [periplasm] + Undecaprenyl phosphate [periplasm] | several | - | lpxT | -
Undecaprenyl-diphosphatase (periplasm) (No1) | 3.0864e-05 prot_P60932 [cytosol] + pmet_UDCPDPpp [periplasm] -> H+ [periplasm] + Undecaprenyl phosphate [periplasm] + Phosphate [periplasm] | several | - | bacA | -
Undecaprenyl-diphosphatase (periplasm) (No2) | 3.0864e-05 prot_P0A924 [cytosol] + pmet_UDCPDPpp [periplasm] -> H+ [periplasm] + Undecaprenyl phosphate [periplasm] + Phosphate [periplasm] | several | - | pgpB | -
Undecaprenyl-diphosphatase (periplasm) (No3) | 3.0864e-05 prot_P75806 [cytosol] + pmet_UDCPDPpp [periplasm] -> H+ [periplasm] + Undecaprenyl phosphate [periplasm] + Phosphate [periplasm] | several | - | ybjG | -
Aldose-1-epimerase (No1) | Beta D-Galactose [periplasm] + 1.6835e-08 prot_P0A9C3 [cytosol] -> D-Galactose [periplasm] | several | - | galM | -
D-galactose transport via ABC system (periplasm) (arm) | D-Galactose [periplasm] + ATP [cytosol] + H2O [cytosol] -> pmet_GALabcpp [periplasm] | several | - | (mglA and mglC and mglB) or (ytfR and ytfQ and ytfT and yjfF) | -
D-galactose transport via ABC system (periplasm) (No1) | pmet_GALabcpp [periplasm] + 9.7466e-07 prot_P0AAG8 [cytosol] + 9.7466e-07 prot_P0AEE5 [cytosol] + 9.7466e-07 prot_P23200 [cytosol] -> H+ [cytosol] + ADP [cytosol] + Phosphate [cytosol] + D-Galactose [cytosol] | several | - | mglA and mglC and mglB | -
Copper (Cu +1) ABC transporter (periplasm) (No1) | ATP [cytosol] + H2O [cytosol] + Cu+ [cytosol] + 9.7466e-07 prot_Q59385 [cytosol] -> H+ [cytosol] + ADP [cytosol] + Phosphate [cytosol] + Cu+ [periplasm] | several | - | copA | -
Mercury (Hg+2) ABC transporter (periplasm) (No1) | Mercury charged 2 Hg [cytosol] + ATP [cytosol] + H2O [cytosol] + 9.7466e-07 prot_P37617 [cytosol] -> H+ [cytosol] + ADP [cytosol] + Phosphate [cytosol] + Mercury charged 2 Hg [periplasm] | several | - | zntA | -
4-(2-Aminoethyl)-1,2-benzenediol:oxygen oxidoreductase(deaminating)(flavin-containing) (No1) | H2O [periplasm] + O2 [periplasm] + Dopamine [periplasm] + 0.0001462 prot_P46883 [cytosol] -> Ammonium [periplasm] + 3,4-Dihydroxyphenylacetaldehyde [periplasm] + Hydrogen peroxide [periplasm] | several | - | tynA | -
Tyramine:oxygen oxidoreductase(deaminating)(flavin-containing) (periplasm) (No1) | H2O [periplasm] + O2 [periplasm] + Tyramine [periplasm] + 7.9365e-06 prot_P46883 [cytosol] -> Ammonium [periplasm] + Hydrogen peroxide [periplasm] + 4-Hydroxyphenylacetaldehyde [periplasm] | several | - | tynA | -
B-galactosidase (No1) | H2O [periplasm] + Lactose C12H22O11 [periplasm] + 3.1782e-09 prot_P33363 [cytosol] -> D-Galactose [periplasm] + D-Glucose [periplasm] | several | - | bglX | -
Glycerophosphodiester phosphodiesterase (Glycerophosphocholine) (No1) | H2O [periplasm] + Sn-Glycero-3-phosphocholine [periplasm] + 8.4175e-05 prot_P09394 [cytosol] -> H+ [periplasm] + Choline C5H14NO [periplasm] + Glycerol 3-phosphate [periplasm] | several | - | glpQ | -
Glycerophosphodiester phosphodiesterase (Glycerophosphoinositol) (No1) | H2O [periplasm] + Sn-Glycero-3-phospho-1-inositol [periplasm] + 8.4175e-05 prot_P09394 [cytosol] -> H+ [periplasm] + Myo-Inositol [periplasm] + Glycerol 3-phosphate [periplasm] | several | - | glpQ | -
N-Acetyl-D-glucosamine(anhydrous)N-Acetylmuramyl-tetrapeptide amidase (periplasm) (No1) | pmet_AGM4PApp [periplasm] + 0.00090941 prot_P36548 [cytosol] -> L-alanine-D-glutamate-meso-2,6-diaminoheptanedioate-D-alanine [periplasm] + N-Acetyl-D-glucosamine(anhydrous)N-Acetylmuramic acid [periplasm] | several | - | amiA | -
Tetrapeptide L,D-carboxypeptidase (periplasm) (No1) | H2O [periplasm] + L-alanine-D-glutamate-meso-2,6-diaminoheptanedioate-D-alanine [periplasm] + 1.7361e-06 prot_P0AFV4 [cytosol] -> L-alanine-D-glutamate-meso-2,6-diaminoheptanedioate [periplasm] + D-Alanine [periplasm] | several | - | mepS | -
N-Acetyl-D-glucosamine(anhydrous)N-Acetylmuramyl-tetrapeptide amidase (periplasm) (No2) | pmet_AGM4PApp [periplasm] + 0.00090941 prot_P63883 [cytosol] -> L-alanine-D-glutamate-meso-2,6-diaminoheptanedioate-D-alanine [periplasm] + N-Acetyl-D-glucosamine(anhydrous)N-Acetylmuramic acid [periplasm] | several | - | amiC | -
N-Acetyl-D-glucosamine(anhydrous)N-Acetylmuramyl-tetrapeptide amidase (periplasm) (No3) | pmet_AGM4PApp [periplasm] + 0.00090941 prot_P26365 [cytosol] -> L-alanine-D-glutamate-meso-2,6-diaminoheptanedioate-D-alanine [periplasm] + N-Acetyl-D-glucosamine(anhydrous)N-Acetylmuramic acid [periplasm] | several | - | amiB | -
N-Acetyl-D-glucosamine(anhydrous)N-Acetylmuramyl-tetrapeptide amidase (periplasm) (No4) | pmet_AGM4PApp [periplasm] + 0.00090941 prot_P75820 [cytosol] -> L-alanine-D-glutamate-meso-2,6-diaminoheptanedioate-D-alanine [periplasm] + N-Acetyl-D-glucosamine(anhydrous)N-Acetylmuramic acid [periplasm] | several | - | amiD | -
UDPgalactose pyrophosphohydrolase (No1) | H2O [periplasm] + UDPgalactose [periplasm] + 1.8618e-07 prot_P07024 [cytosol] -> Alpha-D-Galactose 1-phosphate [periplasm] + 2 H+ [periplasm] + UMP C9H11N2O9P [periplasm] | several | - | ushA | -
D-galactose 1-phosphatase (No1) | H2O [periplasm] + Alpha-D-Galactose 1-phosphate [periplasm] + 2.3742e-06 prot_P19926 [cytosol] -> D-Galactose [periplasm] + Phosphate [periplasm] | several | - | agp | -
UDP-N-acetyl-D-glucosamine pyrophosphohydrolase (periplasm) (No1) | H2O [periplasm] + UDP-N-acetyl-D-glucosamine [periplasm] + 1.8618e-07 prot_P07024 [cytosol] -> 2 H+ [periplasm] + N-Acetyl-D-glucosamine 1-phosphate [periplasm] + UMP C9H11N2O9P [periplasm] | several | - | ushA | -
UDP-N-acetyl-D-galactosamine pyrophosphohydrolase (periplasm) (No1) | H2O [periplasm] + UDP-N-acetyl-D-galactosamine [periplasm] + 1.8618e-07 prot_P07024 [cytosol] -> 2 H+ [periplasm] + N-Acetyl-D-galactosamine 1-phosphate [periplasm] + UMP C9H11N2O9P [periplasm] | several | - | ushA | -
UDP-D-glucuronate pyrophosphohydrolase (periplasm) (No1) | H2O [periplasm] + UDP-D-glucuronate [periplasm] + 1.8618e-07 prot_P07024 [cytosol] -> 2 H+ [periplasm] + D-Glucuronate 1-phosphate [periplasm] + UMP C9H11N2O9P [periplasm] | several | - | ushA | -
Ferroxidase (No1) | pmet_FEROpp [periplasm] + 0.00028417 prot_P36649 [cytosol] -> 2 H2O [periplasm] + 4 Fe3+ [periplasm] | several | - | cueO | -
Ferroxidase (No2) | pmet_FEROpp [periplasm] + 0.00028417 prot_P0ABD3 [cytosol] -> 2 H2O [periplasm] + 4 Fe3+ [periplasm] | several | - | bfr | -
Isethionate transport via ABC system (periplasm) (arm) | Isethionic acid [periplasm] + ATP [cytosol] + H2O [cytosol] -> pmet_ISETACabcpp [periplasm] | several | - | (tauB and tauA and tauC) or (ssuC and ssuB and ssuA) | -
Isethionate transport via ABC system (periplasm) (No1) | 9.7466e-07 prot_Q47537 [cytosol] + 9.7466e-07 prot_Q47538 [cytosol] + 9.7466e-07 prot_Q47539 [cytosol] + pmet_ISETACabcpp [periplasm] -> H+ [cytosol] + ADP [cytosol] + Phosphate [cytosol] + Isethionic acid [cytosol] | several | - | tauB and tauA and tauC | -
Isethionate transport via ABC system (periplasm) (No2) | 9.7466e-07 prot_P0AAI1 [cytosol] + 9.7466e-07 prot_P75851 [cytosol] + 9.7466e-07 prot_P75853 [cytosol] + pmet_ISETACabcpp [periplasm] -> H+ [cytosol] + ADP [cytosol] + Phosphate [cytosol] + Isethionic acid [cytosol] | several | - | ssuC and ssuB and ssuA | -
Phospho-L-threonine phosphatase (periplasmic) (No1) | 2.7503e-06 prot_P0AE22 [cytosol] + pmet_PTHRpp [periplasm] -> L-Threonine [periplasm] + Phosphate [periplasm] | several | - | aphA | -
Phospho-L-threonine phosphatase (periplasmic) (No2) | 7.3486e-07 prot_P00634 [cytosol] + pmet_PTHRpp [periplasm] -> L-Threonine [periplasm] + Phosphate [periplasm] | several | - | phoA | -
Ribose 5-phosphate phosphatase (No1) | 2.7503e-06 prot_P0AE22 [cytosol] + pmet_R5PPpp [periplasm] -> D-Ribose [periplasm] + Phosphate [periplasm] | several | - | aphA | -
D-ribose transport via ABC system (periplasm) (arm) | ATP [cytosol] + D-Ribose [periplasm] + H2O [cytosol] -> pmet_RIBabcpp [cytosol] | several | - | (rbsA and rbsC and rbsB and rbsD) or (ytfR and ytfT and ytfQ and yjfF) or (alsC and alsB and alsA) | -
Ribose 5-phosphate phosphatase (No2) | 7.3486e-07 prot_P00634 [cytosol] + pmet_R5PPpp [periplasm] -> D-Ribose [periplasm] + Phosphate [periplasm] | several | - | phoA | -
Phospho-L-serine phosphatase (periplasmic) (No1) | 2.7503e-06 prot_P0AE22 [cytosol] + pmet_PSP_Lpp [periplasm] -> L-Serine [periplasm] + Phosphate [periplasm] | several | - | aphA | -
Phospho-L-serine phosphatase (periplasmic) (No2) | 7.3486e-07 prot_P00634 [cytosol] + pmet_PSP_Lpp [periplasm] -> L-Serine [periplasm] + Phosphate [periplasm] | several | - | phoA | -
Phospho-L-tyrosine phosphatase (periplasmic) (No1) | H2O [periplasm] + Phosphotyrosine [periplasm] + 4.4516e-06 prot_P0AE22 [cytosol] -> L-Tyrosine [periplasm] + Phosphate [periplasm] | several | - | aphA | -
Alpha-amylase (periplasm) (No1) | 1,4-alpha-D-glucan [periplasm] + 8.1222e-08 prot_P25718 [cytosol] -> Maltohexaose [periplasm] | several | - | malS | -
Fatty-acid-CoA ligase (octanoate transport via vectoral Co-A coupling) (arm) | H+ [periplasm] + ATP [cytosol] + Octanoate (n-C8:0) [periplasm] + CoA [cytosol] -> pmet_FACOAL80t2pp [periplasm] | several | - | fadD or fadK | -
Fatty-acid-CoA ligase (octanoate transport via vectoral Co-A coupling) (No1) | 0.0095785 prot_P69451 [cytosol] + pmet_FACOAL80t2pp [periplasm] -> H+ [cytosol] + Octanoyl-CoA (n-C8:0CoA) [cytosol] + Diphosphate [cytosol] + AMP C10H12N5O7P [cytosol] | several | - | fadD | -
Fatty-acid-CoA ligase (octanoate transport via vectoral Co-A coupling) (No2) | 0.0095785 prot_P38135 [cytosol] + pmet_FACOAL80t2pp [periplasm] -> H+ [cytosol] + Octanoyl-CoA (n-C8:0CoA) [cytosol] + Diphosphate [cytosol] + AMP C10H12N5O7P [cytosol] | several | - | fadK | -
2',3'-cyclic-nucleotide phosphodiesterase (UMP) (periplasm) (No1) | H2O [periplasm] + 2',3'-Cyclic UMP [periplasm] + 3.858e-06 prot_P08331 [cytosol] -> H+ [periplasm] + 3 UMP C9H11N2O9P [periplasm] | several | - | cpdB | -
2',3'-cyclic-nucleotide phosphodiesterase (CMP) (periplasm) (No1) | H2O [periplasm] + 2',3'-Cyclic CMP [periplasm] + 3.858e-06 prot_P08331 [cytosol] -> H+ [periplasm] + 3 CMP C9H12N3O8P [periplasm] | several | - | cpdB | -
2',3'-cyclic-nucleotide phosphodiesterase (GMP) (periplasm) (No1) | H2O [periplasm] + 2',3'-Cyclic GMP [periplasm] + 3.858e-06 prot_P08331 [cytosol] -> H+ [periplasm] + Guanosine 3 phosphate C10H12N5O8P [periplasm] | several | - | cpdB | -
Fatty-acid-CoA ligase (hexanoate transport via vectoral Co-A coupling) (arm) | H+ [periplasm] + ATP [cytosol] + Hexanoate (n-C6:0) [periplasm] + CoA [cytosol] -> pmet_FACOAL60t2pp [periplasm] | several | - | fadD or fadK | -
Fatty-acid-CoA ligase (hexanoate transport via vectoral Co-A coupling) (No1) | 0.0095785 prot_P69451 [cytosol] + pmet_FACOAL60t2pp [periplasm] -> H+ [cytosol] + Diphosphate [cytosol] + Hexanoyl-CoA (n-C6:0CoA) [cytosol] + AMP C10H12N5O7P [cytosol] | several | - | fadD | -
Fatty-acid-CoA ligase (hexanoate transport via vectoral Co-A coupling) (No2) | 0.0095785 prot_P38135 [cytosol] + pmet_FACOAL60t2pp [periplasm] -> H+ [cytosol] + Diphosphate [cytosol] + Hexanoyl-CoA (n-C6:0CoA) [cytosol] + AMP C10H12N5O7P [cytosol] | several | - | fadK | -
Molybdate transport via ABC system (periplasm) (arm) | ATP [cytosol] + Molybdate [periplasm] + H2O [cytosol] -> pmet_MOBDabcpp [cytosol] | several | - | (cysU and cysA and cysW and sbp) or (modC and modB and modA) or (cysW and cysP and cysA and cysU) | -
Potassium ABC transporter (periplasm) (arm) | ATP [cytosol] + H2O [cytosol] + Potassium [periplasm] -> pmet_Kabcpp [cytosol] | several | - | (kdpB and kdpA and kdpC) or (kdpB and kdpA and kdpC and kdpF) | -
2-O-alpha-mannosyl-D-glycerate transport via PEP:Pyr PTS (periplasm) (No1) | Phosphoenolpyruvate [cytosol] + 2(alpha-D-Mannosyl)-D-glycerate [periplasm] + 1.2995e-06 prot_P08839 [cytosol] + 1.2995e-06 prot_P0AA04 [cytosol] + 1.2995e-06 prot_P54745 [cytosol] -> 2(alpha-D-Mannosyl-6-phosphate)-D-glycerate [cytosol] + Pyruvate [cytosol] | several | - | mngA and ptsH and ptsI | -
Mannitol transport via PEP:Pyr PTS (periplasm) (arm) | Phosphoenolpyruvate [cytosol] + D-Mannitol [periplasm] -> pmet_MNLptspp [cytosol] | several | - | (cmtA and ptsH and cmtB and ptsI) or (mtlA and ptsH and ptsI) or (srlE and srlB and ptsH and srlA and ptsI) | -
Putrescine transport via ABC system (periplasm) (arm) | Putrescine [periplasm] + ATP [cytosol] + H2O [cytosol] -> pmet_PTRCabcpp [periplasm] | several | - | (ydcT and ydcS and ydcU and ydcV) or (potI and potF and potG and potH) or (potC and potB and potA and potD) | -
L-asparaginase (No1) | H2O [periplasm] + L-Asparagine [periplasm] + 4.9164e-07 prot_P00805 [cytosol] -> Ammonium [periplasm] + L-Aspartate [periplasm] | several | - | ansB | -
Glutaminase (No1) | H2O [periplasm] + L-Glutamine [periplasm] + 3.9124e-05 prot_P00805 [cytosol] -> Ammonium [periplasm] + L-Glutamate [periplasm] | several | - | ansB | -
5'-nucleotidase (XMP) (No1) | 2.7503e-06 prot_P0AE22 [cytosol] + pmet_NTD10pp [periplasm] -> Xanthosine [periplasm] + Phosphate [periplasm] | several | - | aphA | -
5'-nucleotidase (XMP) (No2) | 1.8618e-07 prot_P07024 [cytosol] + pmet_NTD10pp [periplasm] -> Xanthosine [periplasm] + Phosphate [periplasm] | several | - | ushA | -
5'-nucleotidase (dUMP) (No1) | 1.8618e-07 prot_P07024 [cytosol] + pmet_NTD1pp [periplasm] -> Deoxyuridine [periplasm] + Phosphate [periplasm] | several | - | ushA | -
5'-nucleotidase (dUMP) (No2) | 2.7503e-06 prot_P0AE22 [cytosol] + pmet_NTD1pp [periplasm] -> Deoxyuridine [periplasm] + Phosphate [periplasm] | several | - | aphA | -
5'-nucleotidase (UMP) (No1) | 1.8618e-07 prot_P07024 [cytosol] + pmet_NTD2pp [periplasm] -> Uridine [periplasm] + Phosphate [periplasm] | several | - | ushA | -
5'-nucleotidase (UMP) (No2) | 2.7503e-06 prot_P0AE22 [cytosol] + pmet_NTD2pp [periplasm] -> Uridine [periplasm] + Phosphate [periplasm] | several | - | aphA | -
5'-nucleotidase (UMP) (No3) | 7.3486e-07 prot_P00634 [cytosol] + pmet_NTD2pp [periplasm] -> Uridine [periplasm] + Phosphate [periplasm] | several | - | phoA | -
5'-nucleotidase (dCMP) (No1) | 1.8618e-07 prot_P07024 [cytosol] + pmet_NTD3pp [periplasm] -> Deoxycytidine [periplasm] + Phosphate [periplasm] | several | - | ushA | -
5'-nucleotidase (dCMP) (No2) | 2.7503e-06 prot_P0AE22 [cytosol] + pmet_NTD3pp [periplasm] -> Deoxycytidine [periplasm] + Phosphate [periplasm] | several | - | aphA | -
5'-nucleotidase (CMP) (No1) | 2.7503e-06 prot_P0AE22 [cytosol] + pmet_NTD4pp [periplasm] -> Cytidine [periplasm] + Phosphate [periplasm] | several | - | aphA | -
5'-nucleotidase (CMP) (No2) | 1.8618e-07 prot_P07024 [cytosol] + pmet_NTD4pp [periplasm] -> Cytidine [periplasm] + Phosphate [periplasm] | several | - | ushA | -
5'-nucleotidase (CMP) (No3) | 7.3486e-07 prot_P00634 [cytosol] + pmet_NTD4pp [periplasm] -> Cytidine [periplasm] + Phosphate [periplasm] | several | - | phoA | -
5'-nucleotidase (dTMP) (No1) | 2.7503e-06 prot_P0AE22 [cytosol] + pmet_NTD5pp [periplasm] -> Thymidine C10H14N2O5 [periplasm] + Phosphate [periplasm] | several | - | aphA | -
5'-nucleotidase (dTMP) (No2) | 1.8618e-07 prot_P07024 [cytosol] + pmet_NTD5pp [periplasm] -> Thymidine C10H14N2O5 [periplasm] + Phosphate [periplasm] | several | - | ushA | -
5'-nucleotidase (dAMP) (No1) | 1.8618e-07 prot_P07024 [cytosol] + pmet_NTD6pp [periplasm] -> Phosphate [periplasm] + Deoxyadenosine [periplasm] | several | - | ushA | -
5'-nucleotidase (dAMP) (No2) | 2.7503e-06 prot_P0AE22 [cytosol] + pmet_NTD6pp [periplasm] -> Phosphate [periplasm] + Deoxyadenosine [periplasm] | several | - | aphA | -
5'-nucleotidase (AMP) (No1) | 2.7503e-06 prot_P0AE22 [cytosol] + pmet_NTD7pp [periplasm] -> Adenosine [periplasm] + Phosphate [periplasm] | several | - | aphA | -
5'-nucleotidase (AMP) (No2) | 1.8618e-07 prot_P07024 [cytosol] + pmet_NTD7pp [periplasm] -> Adenosine [periplasm] + Phosphate [periplasm] | several | - | ushA | -
5'-nucleotidase (AMP) (No3) | 7.3486e-07 prot_P00634 [cytosol] + pmet_NTD7pp [periplasm] -> Adenosine [periplasm] + Phosphate [periplasm] | several | - | phoA | -
5'-nucleotidase (GMP) (No1) | 2.7503e-06 prot_P0AE22 [cytosol] + pmet_NTD9pp [periplasm] -> Guanosine [periplasm] + Phosphate [periplasm] | several | - | aphA | -
5'-nucleotidase (GMP) (No2) | 1.8618e-07 prot_P07024 [cytosol] + pmet_NTD9pp [periplasm] -> Guanosine [periplasm] + Phosphate [periplasm] | several | - | ushA | -
5'-nucleotidase (GMP) (No3) | 7.3486e-07 prot_P00634 [cytosol] + pmet_NTD9pp [periplasm] -> Guanosine [periplasm] + Phosphate [periplasm] | several | - | phoA | -
Phenethylamine oxidase (No1) | Phenethylamine [periplasm] + H2O [periplasm] + O2 [periplasm] + 0.00024802 prot_P46883 [cytosol] -> Ammonium [periplasm] + Phenylacetaldehyde [periplasm] + Hydrogen peroxide [periplasm] | several | - | tynA | -
Arginine decarboxylase (No1) | H+ [periplasm] + L-Arginine [periplasm] + 2.5253e-05 prot_P21170 [cytosol] -> Agmatine [periplasm] + CO2 CO2 [periplasm] | several | - | speA | -
Fatty-acid-CoA ligase (decanoate transport via vectoral Co-A coupling) (arm) | H+ [periplasm] + ATP [cytosol] + CoA [cytosol] + Decanoate (n-C10:0) [periplasm] -> pmet_FACOAL100t2pp [periplasm] | several | - | fadD or fadK | -
Fatty-acid-CoA ligase (decanoate transport via vectoral Co-A coupling) (No1) | 0.0095785 prot_P69451 [cytosol] + pmet_FACOAL100t2pp [periplasm] -> H+ [cytosol] + Diphosphate [cytosol] + Decanoyl-CoA (n-C10:0CoA) [cytosol] + AMP C10H12N5O7P [cytosol] | several | - | fadD | -
Fatty-acid-CoA ligase (decanoate transport via vectoral Co-A coupling) (No2) | 0.0095785 prot_P38135 [cytosol] + pmet_FACOAL100t2pp [periplasm] -> H+ [cytosol] + Diphosphate [cytosol] + Decanoyl-CoA (n-C10:0CoA) [cytosol] + AMP C10H12N5O7P [cytosol] | several | - | fadK | -
Glycerophosphodiester phosphodiesterase (Glycerophosphoserine) (No1) | H2O [periplasm] + Glycerophosphoserine [periplasm] + 9.9206e-05 prot_P09394 [cytosol] -> H+ [periplasm] + L-Serine [periplasm] + Glycerol 3-phosphate [periplasm] | several | - | glpQ | -
Copper (Cu+2) ABC transporter (periplasm) (No1) | ATP [cytosol] + H2O [cytosol] + Copper [cytosol] + 9.7466e-07 prot_P37617 [cytosol] -> H+ [cytosol] + Copper [periplasm] + ADP [cytosol] + Phosphate [cytosol] | several | - | zntA | -
Cobalt (Co+2) ABC transporter (periplasm) (No1) | ATP [cytosol] + Co2+ [cytosol] + H2O [cytosol] + 9.7466e-07 prot_P37617 [cytosol] -> H+ [cytosol] + ADP [cytosol] + Phosphate [cytosol] + Co2+ [periplasm] | several | - | zntA | -
Nickle (Ni+2) ABC transporter (periplasm) (No1) | Nickel [cytosol] + ATP [cytosol] + H2O [cytosol] + 9.7466e-07 prot_P37617 [cytosol] -> H+ [cytosol] + ADP [cytosol] + Phosphate [cytosol] + Nickel [periplasm] | several | - | zntA | -
Nickel transport via ABC system (uptake, periplasm) (arm) | ATP [cytosol] + H2O [cytosol] + Nickel [periplasm] -> pmet_NI2uabcpp [cytosol] | several | - | (nikB and nikA and nikE and nikD and nikC) or mgtA | -
Magnesium (Mg+2) ABC transporter (ubtake, periplasm) (No1) | ATP [cytosol] + Magnesium [periplasm] + H2O [cytosol] + 0.0013118 prot_P0ABB8 [cytosol] -> H+ [cytosol] + Magnesium [cytosol] + ADP [cytosol] + Phosphate [cytosol] | several | - | mgtA | -
O16 antigen polymerase (periplasm) (No1) | 2 O16 antigen undecaprenyl diphosphate [periplasm] + 3.9683e-06 prot_P37748 [cytosol] + 3.9683e-06 prot_P76372 [cytosol] -> Undecaprenyl diphosphate [periplasm] + H+ [periplasm] + (O16 antigen)x2 undecaprenyl diphosphate [periplasm] | several | - | wzzB and wbbH | -
O16 antigen polymerase (periplasm) (No1) | O16 antigen undecaprenyl diphosphate [periplasm] + (O16 antigen)x2 undecaprenyl diphosphate [periplasm] + 3.9683e-06 prot_P37748 [cytosol] + 3.9683e-06 prot_P76372 [cytosol] -> Undecaprenyl diphosphate [periplasm] + H+ [periplasm] + (O16 antigen)x3 undecaprenyl diphosphate [periplasm] | several | - | wzzB and wbbH | -
O16 antigen polymerase (periplasm) (No1) | O16 antigen undecaprenyl diphosphate [periplasm] + (O16 antigen)x3 undecaprenyl diphosphate [periplasm] + 3.9683e-06 prot_P37748 [cytosol] + 3.9683e-06 prot_P76372 [cytosol] -> Undecaprenyl diphosphate [periplasm] + H+ [periplasm] + (O16 antigen)x4 undecaprenyl diphosphate [periplasm] | several | - | wzzB and wbbH | -
O16 anitgen (x4) ligase (periplasm) (No1) | (O16 antigen)x4 undecaprenyl diphosphate [periplasm] + Core oligosaccharide lipid A [periplasm] + 3.9683e-06 prot_P27243 [cytosol] -> Undecaprenyl diphosphate [periplasm] + H+ [periplasm] + (O16 antigen)x4 core oligosaccharide lipid A [periplasm] | several | - | waaL | -

Subsystem: Transport